Inositol phosphate metabolism in Baumannia cicadellinicola subsp. Homalodisca coagulata
Subsystem of Path2Models BMID000000140541, a genome-scale metabolic model of Baumannia cicadellinicola subsp. Homalodisca coagulata. It holds 4 reactions and 4 genes.
The model assigns no subsystems; reactions are grouped by the KEGG pathway of their KEGG reaction, so a group may be only a fragment of its pathway. Arrows are two-way because the pipeline did not curate directions.

1. D-glyceraldehyde-3-phosphate aldose-ketose-isomerase (MNXR5115_i), EC 5.3.1.1
   glycerone phosphate <-> D-glyceraldehyde 3-phosphate  (intracellular)
   Genes: BCI_0169 or MetaCyc_GI6Q_169_MONOMER

2. 1D-myo-Inositol 4-phosphate phosphohydrolase (MNXR3547_i), EC 3.1.3.25
   H2O + 1D-myo-inositol 4-phosphate(2-) <-> myo-inositol + phosphate  (intracellular)
   Genes: BCI_0005

3. 1D-myo-Inositol 3-phosphate phosphohydrolase (MNXR3546_i), EC 3.1.3.25
   H2O + 1D-myo-inositol 3-phosphate(2-) <-> myo-inositol + phosphate  (intracellular)
   Genes: BCI_0005

4. 1D-myo-Inositol 1-phosphate phosphohydrolase (MNXR3542_i), EC 3.1.3.25
   H2O + 1D-myo-inositol 1-phosphate(2-) <-> myo-inositol + phosphate  (intracellular)
   Genes: BCI_0005 or MetaCyc_GI6Q_5_MONOMER